Kineococcus_radiotolerans_SRS30216_SEED_model (yw595/SEED): Maltose and Maltodextrin Utilization
Organism: Kineococcus radiotolerans SRS30216 = ATCC BAA-149
3 reactions and 5 genes.

1. Maltose:orthophosphate 1-beta-D-glucosyltransferase, EC 2.4.1.8
   Phosphate + H+ + Maltose <=> D-Glucose + beta-D-Glucose 1-phosphate  (cytosol)
   Genes: (peg.2722) or (peg.3404)

2. alpha-D-Glucoside glucohydrolase, EC 3.2.1.20
   H2O + Maltose <=> 2 D-Glucose  (cytosol)
   Genes: (peg.2540) or (peg.3220)

3. beta-D-Glucose 1-phosphate 1,6-phosphomutase, EC 5.4.2.6
   beta-D-Glucose 1-phosphate <=> beta-D-Glucose 6-phosphate  (cytosol)
   Genes: peg.2721

Genes: peg.2722, peg.3404, peg.2540, peg.3220, peg.2721